Valine, leucine and isoleucine degradation in Cutibacterium avidum 44067
Subsystem of 1170318.3 (emmamglass/ProbioticsAndWomensHealth), a genome-scale metabolic model of Cutibacterium avidum 44067. It holds 16 reactions and 11 genes.
The model file names no subsystems; reactions are grouped by the subsystem or pathway that their identifiers have in BiGG, VMH, KEGG or MetaCyc, so a group may be only a fragment of its pathway.
The model names genes by KEGG entries, such as pra:PALO_05425. These are probably homologs, not this organism's own genes.

reaction | equation | compartment | EC | gene rule | PMID
rxn01996_c: Methylmalonyl-Coa Epimerase | L-methylmalonyl-CoA <=> D-methylmalonyl-CoA | cytosol | 5.1.99.1 | pra:PALO_05425 | -
rxn20619_c: Propionyl-Coa Carboxylase | ATP + Propionyl-CoA + H2CO3 => ADP + Phosphate + H+ + D-methylmalonyl-CoA | cytosol | 6.4.1.3 | pra:PALO_02415 or pra:PALO_02370 | -
rxn35544_c: 3-Hydroxy-2-methylpropanoate:NAD+ oxidoreductase | (2R)-3-hydroxy-2-methylpropanoate + NAD <=> (2S)-2-methyl-3-oxopropanoate + NADH + H+ | cytosol | 1.1.1.31, 1.1.1.35 | pra:PALO_10445 | -
rxn38055_c: Valine Transaminase | L-Valine + 2-Oxoglutarate <=> L-Glutamate + 3-Methyl-2-oxobutanoate | cytosol | 2.6.1.42, 2.6.1.6 | pra:PALO_04230 | -
rxn38053_c: Isoleucine Transaminase | L-Isoleucine + 2-Oxoglutarate <=> L-Glutamate + 3MOP | cytosol | 2.6.1.42 | pra:PALO_04230 | -
rxn38054_c: BRANCHED-CHAINAMINOTRANSFERLEU-RXN | L-Leucine + 2-Oxoglutarate <=> 4MOP + L-Glutamate | cytosol | 2.6.1.42, 2.6.1.6, 2.6.1.67 | pra:PALO_04230 | -
rxn00804_c: L-leucine:NAD+ oxidoreductase(deaminating) | L-Leucine + H2O + NAD <=> 4MOP + NADH + NH3 + H+ | cytosol | 1.4.1.9 | ase:ACPL_4325 | -
rxn35554_c: 3-methyl-2-oxobutanoate dehydrogenase, 4-Methyl-2-oxopentanoate transforming | TPP + H+ + 4MOP <=> 3-Methyl-1-hydroxybutyl-TPP + CO2 | cytosol | 1.2.4.4 | sta:STHERM_c19760 | -
rxn35553_c: 3-methyl-2-oxobutanoate dehydrogenase, 3-Methyl-2-oxopentanoate transforming | TPP + H+ + 3MOP <=> 2-Methyl-1-hydroxybutyl-TPP + CO2 | cytosol | 1.2.4.4 | sta:STHERM_c19760 | -
rxn01045_c: L-Valine:NAD+ oxidoreductase(deaminating) | H2O + NAD + L-Valine <=> NADH + NH3 + H+ + 3-Methyl-2-oxobutanoate | cytosol | 1.4.1.-, 1.4.1.23, 1.4.1.9 | ase:ACPL_4325 | -
rxn35549_c: 3-methyl-2-oxobutanoate dehydrogenase | TPP + H+ + 3-Methyl-2-oxobutanoate <=> CO2 + 2-Methyl-1-hydroxypropyl-TPP | cytosol | 1.2.4.4 | sta:STHERM_c19760 | -
rxn35551_c: 3-methyl-2-oxobutanoate dehydrogenase, 2-Methyl-1-hydroxypropyl-ThPP transforming | 2-Methyl-1-hydroxypropyl-TPP + Lipoamide <=> TPP + S-(2-Methylpropionyl)-dihydrolipoamide | cytosol | 1.2.4.4 | sta:STHERM_c19760 | -
rxn02949_c: (S)-3-Hydroxyisobutyryl-CoA hydro-lyase | Methacrylyl-CoA + H2O <=> (S)-3-Hydroxyisobutyryl-CoA | cytosol | 4.2.1.17 | dex:HWD60_13890 or pra:PALO_01520 | -
rxn35541_c: Enoyl-Coa Hydratase, 3-Hydroxyisovaleryl-Coa Forming | Dimethylacryloyl-CoA + H2O <=> 3-Hydroxyisovaleryl-CoA | cytosol | 4.2.1.17 | dex:HWD60_13890 or pra:PALO_01520 | -
rxn37861_c: Unsaturated Acyl-Coa Hydratase | 2-methyl-3-hydroxy-butyryl-CoA <=> Tiglyl-CoA + H2O | cytosol | 4.2.1.17 | dex:HWD60_13890 or pra:PALO_01520 | -
rxn20202_c: (R)-Methylmalonyl-Coa Coa-Carbonylmutase | L-methylmalonyl-CoA <=> Succinyl-CoA | cytosol | 5.4.99.2 | pra:PALO_07740 or pra:PALO_07735 | -